34073.0 (lanl/friendlyNets): Exchange and demand reactions
Organism: Variovorax paradoxus
122 reactions.

Boundary reactions, extracellular space, both ways: H+; Fumarate; Succinate; 4-Hydroxybenzoate; L-methionine R-oxide; Pb; Xylose; ARSENOBETAINE; L-alanylglycine; ala-L-Thr-L; PPi; ala-L-glu-L; Salicin; Cd2+; Cbl; GLUM; D-Fructose; Glycerol-3-phosphate; H2O; L-Glutamate; Na+; Urea; Cu2+; L-Leucine; D-Mannitol; Cys-Gly; NH3; L-Arginine; Ornithine; Ni2+; hexanesulfonate; Maltose; K+; Nicotinamide ribonucleotide; Gly-Met; Phosphate; L-Methionine; Citrate; fe3; L-Histidine; ala-L-asp-L; Sucrose; ethanesulfonate; Dulcose; Taurine; Gly-Phe; Spermidine; D-Methionine; N-Acetyl-D-glucosamine; Gly-Cys; Ursin; Putrescine; XAN; Gly-Gln; Allantoin; L-Arabinose; Sorbitol; Heme; Cytosine; L-Aspartate; D-Mannose; Thiamin; Fe2+; Thyminose; Isethionate; butanesulfonate; BET; D-Mucic acid; Zn2+; Gly-Tyr; Sulfate; L-Proline; D-Glucarate; Phosphonate; Mn2+; Co2+; L-Methionine S-oxide; Cl-; Hg2+; Ala-Leu; D-Malate; L-Cysteate; gly-asp-L; D-Glucose; Fe(III)dicitrate; MOPS; TRHL; D-Ribose; Sulfoacetate; gly-pro-L; Mg; H2S2O3; Gly-Leu; L-Isoleucine; BIOT; Vitamin B12; gly-glu-L; methanesulfonate; Ala-Gln; Uracil; L-Glutamine; met-L-ala-L; L-Valine; gly-asn-L; Thymine; Ala-His; L-Malate; L-Lysine; GSH; Ciliatine; Calomide; Ala-Ala; Arsenite; O2; CO2; Enterobactin; Fe-enterochlin.

Boundary reactions, cytosol, leaves the system: S-Adenosyl-4-methylthio-2-oxobutanoate; Biomass; glycogen(n-1).

Boundary reactions, extracellular space, enters the system: Ca2+; 1,2-Diacyl-sn-glycerol dioctadecanoyl.